Exchange and demand reactions in Escherichia coli str. K-12 substr. MG1655
Subsystem of iML1515-ROS (RamanLab/minRerouting), a genome-scale metabolic model of Escherichia coli str. K-12 substr. MG1655. It holds 331 reactions.

Boundary reactions, extracellular space, leaves the system: (R)-Propane-1,2-diol; (S)-Propane-1,2-diol; 1,4-alpha-D-glucan; 1,5-Diaminopentane; 2',3'-Cyclic AMP; 2',3'-Cyclic CMP; 2',3'-Cyclic GMP; 2',3'-Cyclic UMP; 2,3-diaminopropionate; Meso-2,6-Diaminoheptanedioate; 2-Dehydro-3-deoxy-D-gluconate; 2 Deoxy D glucose; 3,4-Dihydroxyphenylacetaldehyde; 3 AMP; 3 CMP; Guanosine 3 phosphate; 3-hydroxycinnamic acid; 3-Hydroxypropanoate; 3-(3-hydroxy-phenyl)propionate; 3 UMP; 4-Aminobutanoate; 4-aminobenzoyl-glutamate; 4-Hydroxyphenylacetaldehyde; 5-Dehydro-D-gluconate; 5-Methylthio-D-ribose; L-alanine-D-glutamate-meso-2,6-diaminoheptanedioate-D-alanine; L-alanine-D-glutamate-meso-2,6-diaminoheptanedioate; L-alanine-D-glutamate; L-alanine-L-glutamate; Acetate; Acetoacetate; Acetaldehyde; N-Acetyl-D-galactosamine 1-phosphate; N-Acetyl-D-galactosamine; N-Acetyl-D-glucosamine 1-phosphate; N-Acetyl-D-glucosamine; N-Acetyl-D-mannosamine; N-Acetylmuramate; N-Acetylneuraminate; O-Acetyl-L-serine; Adenine; Adenosine; Adenosylcobalamin; Silver; Agmatine; 2-Oxoglutarate; Beta-Alanine; D-Alanine; L-Alanine; D-Alanyl-D-alanine; D-Allose; Allantoin; AMP; N-Acetyl-D-glucosamine(anhydrous)N-Acetylmuramic acid; L-Arabinose; Arbutin; Aerobactin minus Fe3; Aerobactin; L-Arginine; L-Ascorbate; L-Asparagine; Arsenite; L-Aspartate; Biotin; Butyrate (n-C4:0); Butanesulfonate; Cobinamide; Cob(I)alamin; Cadmium; Cellobiose; Cys Gly; Methane; Choline; N,N'-diacetylchitobiose; Citrate; Chloramphenicol; CMP; Coprogen; Coprogen unloaded (no Fe(III)); D-Carnitine; L-Carnitine; Cesium ion; Cytosine; Cu+; Hydrogen cyanide; Cyanate; D-Cysteine; L-Cysteine; Cytidine; Deoxyadenosine; DAMP; Decanoate (n-C10:0); DCMP; Deoxycytidine; Dodecanoate (n-C12:0); DGMP; Deoxyguanosine; Dihydroxyacetone; 2,3-Dihydroxypropane-1-sulfonate; DIMP C10H12N4O7P; Deoxyinosine; Dimethyl sulfide; Dimethyl sulfoxide; Dopamine; Doxorubicin; DTMP; DUMP; Deoxyuridine; D-Xylonate; (enterobacterial common antigen)x4 core oligosaccharide lipid A; Phosphoethanolamine KDO(2)-lipid (A); Enterochelin; Ethanolamine; Ethanesulfonate; Ethanol; D-Fructose 6-phosphate; Flavin adenine dinucleotide oxidized; Formaldehyde; Fe(III)dicitrate; Ferric 2,3-dihydroxybenzoylserine; Fe(III)hydroxamate; Fe(III)hydoxamate, unloaded; Ferrichrome; Ferrichrome minus Fe(III); Fe-enterobactin; Generic ferrioxamine-Fe-III; Ferroxamine minus Fe(3); FMN; Formate; D-Fructose; Fructoselysine; D-Fructuronate; L-Fucose; Fumarate; Fusidic acid; D-Glucose 1-phosphate; Sn-Glycero-3-phosphocholine; Sn-Glycero-3-phosphoethanolamine; Glycerophosphoglycerol; Sn-Glycero-3-phospho-1-inositol; Glycerophosphoserine; D-Glucose 6-phosphate; Alpha-D-Galactose 1-phosphate; Beta D-Galactose; D-Galactose; D-Galactarate; D-Galactonate; L-Galactonate; Galactitol; D-Galacturonate.
Boundary reactions, extracellular space, leaves the system: D-Glucosamine 6-phosphate; D-Glucosamine; Gamma-butyrobetaine; GDP; D-Gluconate; D-Glucarate; D-Glucuronate 1-phosphate; D-Glucuronate; L-Glutamine; L-Glutamate; Glycine; D-Glyceraldehyde; Glycine betaine; Glycerol 2-phosphate; Glycerol 3-phosphate; (R)-Glycerate; Glycerol; Glycolate; GMP; Guanosine; Oxidized glutathione; Reduced glutathione; GTP; Guanine; Hydrogen; Hydrogen peroxide; Hydrogen sulfide; Hepta-acylated core oligosaccharide lipid A (E. coli); Hepta-acylated KDO(2)-lipid (A); Hexadecanoate (n-C16:0); Hexadecenoate (n-C16:1); Mercury charged 2; L-Histidine; L-Homoserine; Hexanoate (n-C6:0); Hypoxanthine; L-Idonate; L-Isoleucine; IMP; Indole; Myo-Inositol; Inosine; Isethionic acid; D-Lactate; L-Lactate; Lactose; L-Leucine; Lipoate; L-Lysine; L-Lyxose; D-Malate; L-Malate; Maltose; Maltohexaose; Maltopentaose; Maltotriose; Maltotetraose; D-Mannose 6-phosphate; D-Mannose; 2(alpha-D-Mannosyl)-D-glycerate; Melibiose; Methanol; Methylphosphonic acid; D-Methionine; L-Methionine; 1-O-methyl-Beta-D-glucuronate; L-methionine-R-sulfoxide; L-Methionine Sulfoxide; Minocycline; Myo-Inositol hexakisphosphate; S-Methyl-L-methionine; D-Mannitol; Methanesulfonate; (2R,4S)-2-methyl-2,3,3,4-tetrahydroxytetrahydrofuran; Nitrous oxide; Nicotinate; NMN; Nitrite; Nitrate; Nitric oxide; Novobiocin; Superoxide anion; Octadecanoate (n-C18:0); Octadecenoate (n-C18:1); Octanoate (n-C8:0); Ornithine; Orotate; Phenylacetaldehyde; Phenethylamine; L-Phenylalanine; Protoheme; (R)-Pantothenate; Propionate (n-C3:0); Propanal; Phenylpropanoate; Phosphonate; L-Proline; L-Prolinylglycine; Psicoselysine; O-Phospho-L-serine; Putrescine; Pyridoxamine; Pyridoxal; Pyridoxine; Pyruvate; Quinate; Alpha-D-Ribose 5-phosphate; Rifampin; D-Ribose; L-Rhamnose; D-Sorbitol; D-Serine; L-Serine; Shikimate; Sulfur dioxide; Sulfite; Spermidine; Sulphoquinovose; Succinate; Sucrose; Sulfoacetate; D-tartrate; L-tartrate; Taurine; Thiocyanate; Thiamin; L-Threonine; L-Threonine O-3-phosphate; Thymine; Thymidine; Trimethylamine; Trimethylamine N-oxide; Trehalose; L-Tryptophan; Thiosulfate; Tetradecanoate (n-C14:0); Tetradecenoate (n-C14:1); Tetracycline; Tyramine; L-Tyrosine; Phosphotyrosine; UDP-N-acetyl-D-glucosamine; UDP-N-acetyl-D-galactosamine; UDPglucose; UDPgalactose; UDP-D-glucuronate; UMP; Uracil; Urate; Urea.
Boundary reactions, extracellular space, leaves the system: Uridine; L-Valine; Xanthine; Xanthosine 5'-phosphate; Xanthosine; D-Xylose; L-Xylulose.
Boundary reactions, extracellular space, both ways: Calcium; Chloride; CO2; Co2+; Copper; Fe2+; Fe3+; D-Glucose; H2O; H+; Potassium; Magnesium; Manganese; Molybdate; Sodium; Ammonium; Nickel; O2; Phosphate; Selenate; Selenite; Sulfate; Tungstate; Zinc.